Pinene, camphor and geraniol degradation - Psychrobacter sp. G
KEGG pathway pso00907
Organism: Psychrobacter sp. G (Prokaryotes > Bacteria > other Gammaproteobacteria > Psychrobacter)
The steps and any description are KEGG's general ones. This genome's genes are matched to them by orthology.
Class: Metabolism > Metabolism of terpenoids and polyketides

[Reactions]
* Geraniol => Geranial. Geraniol + NADP+ <=> Geranial + NADPH + H+ (R03581, EC 1.1.1.183). Catalysed by alcohol/geraniol dehydrogenase (NADP+): PSYCG_12955.
* 3-Hydroxy-3-(4-methylpent-3-en-1-yl)glutaryl-CoA => 7-Methyl-3-oxo-6-octenoyl-CoA. 3-Hydroxy-3-(4-methylpent-3-en-1-yl)glutaryl-CoA <=> 7-Methyl-3-oxo-6-octenoyl-CoA + Acetate (R08090, EC 4.1.3.4). Catalysed by hydroxymethylglutaryl-CoA lyase: PSYCG_01975.
* 7-Methyl-3-oxo-6-octenoyl-CoA => 5-Methylhex-4-enoyl-CoA. 7-Methyl-3-oxo-6-octenoyl-CoA + CoA <=> 5-Methylhex-4-enoyl-CoA + Acetyl-CoA (R08091, EC 2.3.1.16). Catalysed by acetyl-CoA acyltransferase: fadA (PSYCG_12025).
* (2E)-5-Methylhexa-2,4-dienoyl-CoA => 3-Hydroxy-5-methylhex-4-enoyl-CoA. (2E)-5-Methylhexa-2,4-dienoyl-CoA + H2O <=> 3-Hydroxy-5-methylhex-4-enoyl-CoA (R08093, EC 4.2.1.17). Catalysed by enoyl-CoA hydratase: PSYCG_06460; 3-hydroxyacyl-CoA dehydrogenase / enoyl-CoA hydratase / 3-hydroxybutyryl-CoA epimerase: PSYCG_08075; 3-hydroxyacyl-CoA dehydrogenase / enoyl-CoA hydratase / 3-hydroxybutyryl-CoA epimerase / enoyl-CoA isomerase: fadB (PSYCG_12030).
* 3-Hydroxy-5-methylhex-4-enoyl-CoA => 5-Methyl-3-oxo-4-hexenoyl-CoA. 3-Hydroxy-5-methylhex-4-enoyl-CoA + NAD+ <=> 5-Methyl-3-oxo-4-hexenoyl-CoA + NADH + H+ (R08094, EC 1.1.1.35). Catalysed by 3-hydroxyacyl-CoA dehydrogenase / enoyl-CoA hydratase / 3-hydroxybutyryl-CoA epimerase: PSYCG_08075; 3-hydroxyacyl-CoA dehydrogenase / enoyl-CoA hydratase / 3-hydroxybutyryl-CoA epimerase / enoyl-CoA isomerase: fadB.
* 5-Methyl-3-oxo-4-hexenoyl-CoA => 3-Methylcrotonyl-CoA. 5-Methyl-3-oxo-4-hexenoyl-CoA + CoA <=> 3-Methylcrotonyl-CoA + Acetyl-CoA (R08095, EC 2.3.1.16). Catalysed by acetyl-CoA acyltransferase: fadA.
* cis-2-Methyl-5-isopropylhexa-2,5-dienoyl-CoA => 3-Hydroxy-2,6-dimethyl-5-methylene-heptanoyl-CoA. cis-2-Methyl-5-isopropylhexa-2,5-dienoyl-CoA + H2O <=> 3-Hydroxy-2,6-dimethyl-5-methylene-heptanoyl-CoA (R06411, EC 4.2.1.17). Catalysed by enoyl-CoA hydratase: PSYCG_06460; 3-hydroxyacyl-CoA dehydrogenase / enoyl-CoA hydratase / 3-hydroxybutyryl-CoA epimerase: PSYCG_08075; 3-hydroxyacyl-CoA dehydrogenase / enoyl-CoA hydratase / 3-hydroxybutyryl-CoA epimerase / enoyl-CoA isomerase: fadB.
* trans-2-Methyl-5-isopropylhexa-2,5-dienoyl-CoA => 3-Hydroxy-2,6-dimethyl-5-methylene-heptanoyl-CoA. trans-2-Methyl-5-isopropylhexa-2,5-dienoyl-CoA + H2O <=> 3-Hydroxy-2,6-dimethyl-5-methylene-heptanoyl-CoA (R06412, EC 4.2.1.17). Catalysed by enoyl-CoA hydratase: PSYCG_06460; 3-hydroxyacyl-CoA dehydrogenase / enoyl-CoA hydratase / 3-hydroxybutyryl-CoA epimerase: PSYCG_08075; 3-hydroxyacyl-CoA dehydrogenase / enoyl-CoA hydratase / 3-hydroxybutyryl-CoA epimerase / enoyl-CoA isomerase: fadB.
* Nerol => cis-Citral. Nerol + NADP+ <=> cis-Citral + NADPH + H+ (R08083, EC 1.1.1.183). Catalysed by alcohol/geraniol dehydrogenase (NADP+): PSYCG_12955.
